Cardiolipin Biosynthesis CL(16:0/i-16:0/17:0/22:0) (SMP0437596)

Organism: Homo sapiens
Category: Metabolite Pathway / Metabolic

Summary:
Cardiolipin (CL) is an important component of the inner mitochondrial membrane where it constitutes about 20% of the total lipid composition. It is essential for the optimal function of numerous enzymes that are involved in mitochondrial energy metabolism (Wikipedia). Cardiolipin biosynthesis occurs mainly in the mitochondria, but there also exists an alternative synthesis route for CDP-diacylglycerol that takes place in the endoplasmic reticulum. This second route may supplement this pathway. All membrane-localized enzymes are coloured dark green in the image. First, dihydroxyacetone phosphate (or glycerone phosphate) from glycolysis is used by the cytosolic enzyme glycerol-3-phosphate dehydrogenase [NAD(+)] to synthesize sn-glycerol 3-phosphate. Second, the mitochondrial outer membrane enzyme glycerol-3-phosphate acyltransferase esterifies an acyl-group to the sn-1 position of sn-glycerol 3-phosphate to form 1-acyl-sn-glycerol 3-phosphate (lysophosphatidic acid or LPA). Third, the enzyme 1-acyl-sn-glycerol-3-phosphate acyltransferase converts LPA into phosphatidic acid (PA or 1,2-diacyl-sn-glycerol 3-phosphate) by esterifying an acyl-group to the sn-2 position of the glycerol backbone. PA is then transferred to the inner mitochondrial membrane to continue cardiolipin synthesis. Fourth, magnesium-dependent phosphatidate cytidylyltransferase catalyzes the conversion of PA into CDP-diacylglycerol. Fifth, CDP-diacylglycerol--glycerol-3-phosphate 3-phosphatidyltransferase synthesizes phosphatidylglycerophosphate (PGP). Sixth, phosphatidylglycerophosphatase and protein-tyrosine phosphatase dephosphorylates PGP to form phosphatidylglycerol (PG). Last, cardiolipin synthase catalyzes the synthesis of cardiolipin by transferring a phosphatidyl group from a second CDP-diacylglycerol to PG. It requires a divalent metal cation cofactor.

Reactions among these elements:
1. Dihydroxyacetone phosphate + NADH => Glycerol 3-phosphate + NAD; enzyme: Glycerol-3-phosphate dehydrogenase [NAD(+)], cytoplasmic (GPD1)

Proteins:
Glycerol-3-phosphate dehydrogenase [NAD(+)], cytoplasmic (GPD1, P21695); 1-Acyl-sn-glycerol-3-phosphate acyltransferase epsilon (AGPAT5, Q9NUQ2); Phosphatidate cytidylyltransferase 2 (CDS2, O95674); CDP-diacylglycerol--glycerol-3-phosphate 3-phosphatidyltransferase, mitochondrial (PGS1, Q32NB8); Phosphatidylglycerophosphatase and protein-tyrosine phosphatase 1 (PTPMT1, Q8WUK0); Cardiolipin synthase (CRLS1, Q9UJA2); Glycerol-3-phosphate acyltransferase

Genes in the diagram:
GPAM

Metabolites:
Coenzyme A; Cytidine monophosphate; Cytidine triphosphate; Dihydroxyacetone phosphate; Glycerol 3-phosphate; Hydrogen Ion; Isohexadecanoyl-CoA; LysoPA(16:0/0:0); NAD; NADH; PG(16:0/16:0); Phosphate; Pyrophosphate; Water

References:
PMID 16678169, PMID 21173190, PMID 22409430, PMID 16460752, PMID 24549054, PMID 7772607, PMID 14702039, PMID 17974005